One subsystem of Lactobacillus farraginis DSM 18382 = JCM 14108 (Tjmoutinho/Lactobacillus), a genome-scale metabolic model of Lentilactobacillus farraginis DSM 18382 = JCM 14108: 25 reactions and 22 genes.
The model file names no subsystems; reactions are grouped by the subsystem or pathway that their identifiers have in BiGG, VMH, KEGG or MetaCyc, so a group may be only a fragment of its pathway.

reaction | equation | compartment | EC | gene rule | PMID
Creatinine iminohydrolase | H2O + H+ + Creatinine <=> NH3 + N-Methylhydantoin | cytosol | 3.5.4.1, 3.5.4.21 | 1423743_._5_._peg_._371 | -
1-Pyrroline-4-hydroxy-2-carboxylate aminohydrolase (decyclizing) | NH3 + 2,5-Dioxopentanoate => H2O + H+ + 1-Pyrroline-4-hydroxy-2-carboxylate | cytosol | 3.5.4.22 | 1423743_._5_._peg_._369 | -
gamma-glutamyl-gamma aminobutyric acid dehydrogenase | H2O + NADP + gamma-glutamyl-gamma-butyraldehyde => NADPH + 2 H+ + gamma-Glutamyl-GABA | cytosol | 1.2.1.- | 1423743_._5_._peg_._1743 | -
L-Arginine iminohydrolase | H2O + L-Arginine => NH3 + Citrulline | cytosol | 3.5.3.6 | (1423743_._5_._peg_._695 or 1423743_._5_._peg_._841) or (1423743_._5_._peg_._695 or 1423743_._5_._peg_._841) | -
N2-Acetyl-L-ornithine:2-oxoglutarate aminotransferase | 2-Oxoglutarate + N-Acetylornithine <=> L-Glutamate + 2-Acetamido-5-oxopentanoate | cytosol | 2.6.1.11 | 1423743_._5_._peg_._1061 | -
ATP:L-glutamate 5-phosphotransferase | ATP + L-Glutamate <=> ADP + L-Glutamyl 5-phosphate | cytosol | 2.7.2.11 | 1423743_._5_._peg_._1760 | -
L-glutamate-5-semialdehyde:NADP+ 5-oxidoreductase (phosphorylating) | NADPH + H+ + L-Glutamyl 5-phosphate => NADP + Phosphate + L-Glutamate5-semialdehyde | cytosol | 1.2.1.41 | 1423743_._5_._peg_._1761 | -
L-glutamate 5-semialdehyde dehydratase (spontaneous) | L-Glutamate5-semialdehyde => H2O + H+ + 1-Pyrroline-5-carboxylate | cytosol | - | - | -
L-Proline:NADP+ 5-oxidoreductase | NADP + L-Proline <=> NADPH + 2 H+ + 1-Pyrroline-5-carboxylate | cytosol | 1.5.1.2 | 1423743_._5_._peg_._2194 | -
L-Proline:NAD+ 5-oxidoreductase | NAD + L-Proline <=> NADH + 2 H+ + 1-Pyrroline-5-carboxylate | cytosol | 1.5.1.2 | 1423743_._5_._peg_._2194 | -
Acetyl-CoA:L-glutamate N-acetyltransferase | Acetyl-CoA + L-Glutamate => CoA + H+ + N-Acetyl-L-glutamate | cytosol | 2.3.1.1 | 1423743_._5_._peg_._1063 | -
N2-Acetyl-L-ornithine:L-glutamate N-acetyltransferase | L-Glutamate + N-Acetylornithine <=> Ornithine + N-Acetyl-L-glutamate | cytosol | 2.3.1.35 | 1423743_._5_._peg_._1063 | -
L-ornithine carboxy-lyase (putrescine-forming) | Ornithine + H+ => CO2 + Putrescine | cytosol | 4.1.1.17 | 1423743_._5_._peg_._1749 | -
putrescine:2-oxoglutarate aminotransferase | 2-Oxoglutarate + Putrescine <=> L-Glutamate + 4-Aminobutanal | cytosol | 2.6.1.29, 2.6.1.82 | 1423743_._5_._peg_._1664 | -
4-Aminobutyraldehyde:NAD+ oxidoreductase | H2O + NADP + 4-Aminobutanal => NADPH + 2 H+ + GABA | cytosol | 1.2.1.3 | 1423743_._5_._peg_._2381 | -
4-Guanidinobutanoate amidinohydrolase | H2O + 4-Guanidinobutanoate <=> Urea + GABA | cytosol | 3.5.3.7 | 1423743_._5_._peg_._1791 | -
4-aminobutanal:NAD+ 1-oxidoreductase | H2O + NAD + 4-Aminobutanal => NADH + 2 H+ + GABA | cytosol | 1.2.1.-, 1.2.1.19, 1.2.1.3 | 1423743_._5_._peg_._2381 or 1423743_._5_._peg_._1743 | -
Carbamoyl-phosphate:L-ornithine carbamoyltransferase | Ornithine + Carbamoylphosphate => Phosphate + H+ + Citrulline | cytosol | 2.1.3.3 | 1423743_._5_._peg_._842 | -
ATP:N-acetyl-L-glutamate 5-phosphotransferase | ATP + N-Acetyl-L-glutamate <=> ADP + n-acetylglutamyl-phosphate | cytosol | 2.7.2.8 | 1423743_._5_._peg_._1062 or 1423743_._5_._peg_._1062 | -
N-acetyl-L-glutamate-5-semialdehyde:NADP+ 5-oxidoreductase (phosphrylating) | NADPH + H+ + n-acetylglutamyl-phosphate => NADP + Phosphate + 2-Acetamido-5-oxopentanoate | cytosol | 1.2.1.38 | 1423743_._5_._peg_._1064 | -
4-Guanidinobutanamide amidohydrolase | H2O + 4-Guanidinobutanamide => NH3 + 4-Guanidinobutanoate | cytosol | 3.5.1.4 | 1423743_._5_._peg_._1574 | -
rxn05126 | H2O + NAD + gamma-glutamyl-gamma-butyraldehyde => NADH + 2 H+ + gamma-Glutamyl-GABA | cytosol | 1.2.1.- | 1423743_._5_._peg_._1743 | -
N2-succinyl-L-arginine iminohydrolase (decarboxylating) | 2 H2O + 2 H+ + N2-Succinyl-L-arginine => CO2 + 2 NH3 + N2-Succinyl-L-ornithine | cytosol | 2.6.1.69, 3.5.3.23 | 1423743_._5_._peg_._695 or 1423743_._5_._peg_._841 | -
Urea-1-carboxylate amidohydrolase | H2O + 3 H+ + Allophanate => 2 CO2 + 2 NH3 | cytosol | 3.5.1.54 | 1423743_._5_._peg_._2870 and 1423743_._5_._peg_._2871 | -
Agmatine iminohydrolase | H2O + Agmatine => NH3 + N-Carbamoylputrescine | cytosol | 3.5.3.12 | 1423743_._5_._peg_._1170 or 1423743_._5_._peg_._2914 | -

Subsystem: Arginine and proline metabolism